AGORA2 Salmonella enterica subsp enterica serovar Montevideo str 414877: Xylene degradation
Organism: Salmonella enterica subsp enterica serovar Montevideo str 414877
3 reactions and 2 genes.

1. 2-Methylbenzaldehyde: NADP+ Oxidoreductase
   2-Methylbenzaldehyde + H2O + NADP+ ⇌ 2-Methylbenzoic acid + 2 H+ + NADPH  (cytosol)
   Genes: WP_000218344.1

2. 2-Hydroxy-6-oxo-7-methylocta-2,4-dienoate acylhydrolase
   2-Hydroxy-6-oxo-7-methylocta-2,4-dienoate + H2O ⇌ H+ + Isobutyrate, 2-Methylpropanoate + 2-Oxopent-4-enoate  (cytosol)
   Genes: SEEM877_RS30780

3. 2-hydroxymuconic semi-aldehyde (m-xylene)
   Acetate + H+ + 2-Oxopent-4-enoate ⇌ 2-Hydroxy-6-oxo-hept-2,4-dienoate + H2O  (cytosol)
   Genes: SEEM877_RS30780

Genes: WP_000218344.1, SEEM877_RS30780